Exchange and demand reactions in Aspergillus fumigatus
Subsystem of Model Exported from COBRA Toolbox (Chao-NNU/Pan-genome-sacle-metabolic-model-of-Aspergillus), a genome-scale metabolic model of Aspergillus fumigatus. It holds 227 reactions.

Boundary reactions, extracellular, leaves the system: (4-hydroxyphenyl)acetate; inosine; sphingosine(1+); xanthosine; hexanoate; dodecanoate; (9Z,12Z,15Z)-alpha-linolenate; S-adenosyl-4-methylthio-2-oxobutanoate; siroheme(8-); pseudouridine; guaiacol; putrescine; ceramide D (C26); meso-butane-2,3-diol; 2-oxobutanoate; 5S,8R-DiHODE; N-acetyl-D-glucosamine; (R,R)-butane-2,3-diol; carbon dioxide; ethylene glycol; D-fructose; glycolaldehyde; D-glucopyranuronate; reduced glutathione; 3-(indol-3-yl)pyruvate; D-mannose; methanol; D-mannitol; tetrahydropteroyltri-L-glutamate(4-); propionate; (-)-quinate; D-ribitol; D-sorbitol; L-sorbopyranose; alpha,alpha-trehalose; 2-deoxy-D-ribose 5-phosphate; 2-dehydro-D-gluconate; hexadecanal; N-acetyl-L-glutamate(2-); (1->3)-beta-D-glucan; xylan; 8-amino-7-oxononanoic acid zwitterion; adenine; beta-alanine zwitterion; cellulose; citrate(3-); cytosine; 2'-deoxyadenosine; 7,8-diaminononanoate cation; 2'-deoxyguanosine; 2'-deoxyuridine; FMN(3-); L-glutamine zwitterion; glycolate(1-); guanosine; L-homoserine zwitterion; hydroquinone; indole-3-acetate; alpha-lactose; L-cysteate(1-); L-lysinium; maltose; L-ornithinium(1+); phosphonatoenolpyruvate; L-phenylalanine zwitterion; (R)-pantothenate; pyridoxaminium(1+); pyridoxine; pyruvate; riboflavin(1-); sphinganine(1+); spermine(4+); succinate(2-); L-tryptophan zwitterion; UMP(2-); uridine; butyrate; (S)-lactate; (9Z)-hexadecenoate; behenate; arachidate; decanoate; (9Z)-myristoleate; heptadecanoate; (10E)-heptadecenoate; cerotate; biotinate; torulene; fecosterol; lycopene; octanoate; folate(2-); tetrahydropteroyl di-L-glutamate; neurosporaxanthin; 2,5-furandimethanol; 3-methyl-2-butenal; D-alanine zwitterion; D-aspartate zwitterion; oxaloacetate(2-); sphingomyelin 26; sphingomyelin 24; ceramide D (C24); 2,3-dihydroxybenzoate; salicyl alcohol; 2-methylbutanal; 2-methylbutan-1-ol; 2-methylpropanal; (S)-3-methyl-2-oxopentanoate; 3-methylthiopropanal; 5-amino-4-oxopentanoate; D-arabinitol; acetoacetate; acetaldehyde; acetamide; acetate; (R)-acetoin; gamma-Amino-gamma-cyanobutanoate; alpha-D-galactosyl-(1->3)-1D-myo-inositol; agmatinium(2+); 2-oxoglutarate; L-alanine zwitterion; urea-1-carboxylate; allantoin; S-adenosyl-L-methionine zwitterion; alpha-aminopropionitrile; arbutin; betaine aldehyde; 3-beta-D-galactosyl-sn-glycerol; benzoate(1-); Chitin monomer; cholesterol ester; cholesterol; L-citrulline zwitterion; L-cystathionine dizwitterion; dihydroxyacetone; N,N-dimethylethanolamine; dTTP(4-); epimelibiose; formate; formamide; D-galactopyranose; D-glucosamine(1+); L-glutamate; Glycogen C6H10O5; D-glycerate; oxidized glutathione; 5-hydroxymethylfurfural; indole-3-acetamide; isobutanol; indol-3-ylacetaldehyde.
Boundary reactions, extracellular, leaves the system: L-iditol; L-isoleucine zwitterion; myo-inositol; maltotriose; melibiitol; N-methylethanolamine; methionol; (S)-methylmalonate semialdehyde; nitrate; 5-oxo-L-prolinate; 2-phenylacetamide; cellobiose; (S)-3-hydroxyisobutyrate; ammonioacetaldehyde; Phenol; L-proline zwitterion; L-rhamnonate; D-ribose; L-rhamnose; salicin; L-serine zwitterion; sulfite; geranylgeranyl diphosphate(3-); sucrose; taurine zwitterion; thiamine(1+); tyraminium(1+); Urate C5H4N4O3; Urea; D-xylose; xylitol; D-xylulose; zymosterol; (S)-malate; diphosphate(3-); ergosta-5,7,22,24(28)-tetraen-3beta-ol; 14-demethyllanosterol; keto-phenylpyruvate; Catechol; L-aspartate; 4-aminobutanoate; glycine zwitterion; succinicate semialdehyde(1-); glycerol; adenosine; L-tyrosine zwitterion; isocitric acid; glyoxylate; choline; orotate; ethanol; L-histidine zwitterion; pyridoxal; fumarate(2-); L-argininium; L-valine zwitterion; L-cysteine zwitterion; L-asparagine zwitterion; L-threonine zwitterion; L-methionine zwitterion; alpha-D-glucose 6-phosphate(2-); alpha-D-glucosamine 6-phosphate; alpha-D-mannose 6-phosphate(2-); alpha-D-glucose 1-phosphate(2-); alpha-D-mannose 1-phosphate(2-); dTMP(2-).
Boundary reactions, cytosol, leaves the system: ash 1 g; biomass 1 gDCW.
Boundary reactions, extracellular, both ways: ash 1 g; hydrogenphosphate; iron(2+); alpha-D-glucose; water; ammonium; dioxygen; sulfate; H+.